Galactose metabolism in Bifidobacterium stercoris DSM 24849
Subsystem of AGORA2 Bifidobacterium stercoris DSM 24849, a genome-scale metabolic model of Bifidobacterium stercoris DSM 24849, version 2.01. It holds 8 reactions and 14 genes.

1. 2-dehydro-3-deoxy-6-phosphogalactonate aldolase, EC 4.1.2.21
   2-Dehydro-3-deoxy-D-galactonate 6-phosphate ⇌ Glyceraldehyde 3-phosphate + Pyruvate  (cytosol)
   Genes: g.239977.CDS.1053

2. galactose-6-phosphate isomerase, EC 5.3.1.26
   6-Phospho-D-galactose ⇌ D-Tagatose 6-phosphate  (cytosol)
   Genes: g.239977.CDS.1088

3. b-galactosidase, EC 3.2.1.23
   H2O + Lactose → D-Galactose + D-glucose  (cytosol)
   Genes: (g.239977.CDS.1482 or g.239977.CDS.942 or g.239977.CDS.138 or g.239977.CDS.579 or g.239977.CDS.1462 or g.239977.CDS.1363 or g.239977.CDS.320) or (g.239977.CDS.1363 or g.239977.CDS.320 or g.239977.CDS.1462 or g.239977.CDS.1482 or g.239977.CDS.942 or g.239977.CDS.579 or g.239977.CDS.138)

4. Galactokinase, EC 2.7.1.6
   ATP + D-Galactose → ADP + D-galactopyranose 1-phosphate + H+  (cytosol)
   Genes: g.239977.CDS.879

5. Galactose-1-Phosphate Uridylyltransferase, EC 2.7.7.10, 2.7.7.64
   D-galactopyranose 1-phosphate + H+ + UTP ⇌ Diphosphate + UDP-D-galactose(2-)  (cytosol)
   Genes: g.239977.CDS.791

6. UDPglucose 4-Epimerase, EC 5.1.3.2
   UDPglucose ⇌ UDP-D-galactose(2-)  (cytosol)
   Genes: g.239977.CDS.1538 or g.239977.CDS.1850

7. UDPglucose-Hexose-1-Phosphate Uridylyltransferase, EC 2.7.7.12
   D-galactopyranose 1-phosphate + UDPglucose ⇌ D-Glucose 1-phosphate + UDP-D-galactose(2-)  (cytosol)

8. UTP-Glucose-1-Phosphate Uridylyltransferase, EC 2.7.7.9
   D-Glucose 1-phosphate + H+ + UTP ⇌ Diphosphate + UDPglucose  (cytosol)
   Genes: g.239977.CDS.525